Mus musculus (SchroederLabWSU/ecMMU1868-TPS): Heme degradation
Organism: Mus musculus
8 reactions and 6 genes.

- Mono(Glucosyluronic Acid)Bilirubin + Uridine-5'-Diphosphate-Glucuronate → Bis(Beta-Glucosyluronate)Bilirubin + Uridine Diphosphate in the endoplasmic_reticulum. Bilirubin Di-Glucuronide Production, encoded by Ugt1a9.
- Mono(Glucosyluronic Acid)Bilirubin + Uridine-5'-Diphosphate-Glucuronate → Bis(Beta-Glucosyluronate)Bilirubin + Uridine Diphosphate in the endoplasmic_reticulum. Bilirubin Di-Glucuronide Production, encoded by Ugt1a10.
- 5 H+ + 3 NADPH + 3 Oxygen + Protoheme → Biliverdin + Carbon Monoxide + Iron (Fe2+) + 3 H2O + 3 NADP+ in the cytoplasm. Heme oxygenase 1 (EC 1.14.99.3), encoded by Hmox1.
- Biliverdin + H+ + NADPH → Bilirubin + NADP+ in the cytoplasm. Nad(p)h biliverdin reductase (EC 1.3.1.24), encoded by Blvrb.
- Bilirubin + Uridine-5'-Diphosphate-Glucuronate → Mono(Glucosyluronic Acid)Bilirubin + Uridine Diphosphate in the cytoplasm. UDP-Glucuronosyltransferase 1-10 Precursor, Cytosol, no gene assigned.
- Mono(Glucosyluronic Acid)Bilirubin + Uridine Diphosphate → Bilirubin + Uridine-5'-Diphosphate-Glucuronate in the cytoplasm. UDP-Glucuronosyltransferase 1-10 Precursor, Cytosol (reversible), no gene assigned.
- Biliverdin + H+ + NADPH → Bilirubin + NADP+ in the cytoplasm. Nad(p)h biliverdin reductase (EC 1.3.1.24), encoded by Blvra.
- 5 H+ + 3 NADPH + 3 Oxygen + Protoheme → Biliverdin + Carbon Monoxide + Iron (Fe2+) + 3 H2O + 3 NADP+ in the cytoplasm. Heme oxygenase 1 (EC 1.14.99.3), encoded by Hmox2.

Genes: Ugt1a9, Ugt1a10, Blvrb, Blvra, Hmox1, Hmox2